One subsystem of Gut microbiome atlas model msp_0190, a genome-scale metabolic model of Bacteroides sp. CAG:530 (metagenomic species pangenome msp_0190): 10 reactions.
The model file names no subsystems; reactions are grouped by the subsystem or pathway that their identifiers have in BiGG, VMH, KEGG or MetaCyc, so a group may be only a fragment of its pathway.

1. UDP-N-acetylmuramoyl-L-alanyl-D-glutamyl-L-lysine:alanyl-D-alanine, EC 6.3.2.10
   ATP + Ala-Ala + UDP-N-acetylmuramoyl-L-alanyl-D-glutamyl-L-lysine → ADP + Phosphate + H+ + UDP-N-acetylmuramoyl-L-alanyl-D-glutamyl-L-lysyl-D-alanyl-D-alanine  (cytosol)

2. UDP-N-acetylmuramoyl-L-alanyl-D-glutamyl-L-lysine:alanyl-D-alanine, EC 6.3.2.10
   ATP + Ala-Ala + UDP-N-acetylmuramoyl-L-alanyl-gamma-D-glutamyl-L-lysine → ADP + Phosphate + H+ + UDPMurAc(oyl-L-Ala-D-gamma-Glu-L-Lys-D-Ala-D-Ala)  (cytosol)

3. UDPMurAc(oyl-L-Ala-D-gamma-Glu-L-Lys-D-Ala-D-Ala):undecaprenyl-, EC 2.7.8.13
   Undecaprenylphosphate + UDPMurAc(oyl-L-Ala-D-gamma-Glu-L-Lys-D-Ala-D-Ala) ⇌ UMP + MurAc(oyl-L-Ala-D-gamma-Glu-L-Lys-D-Ala-D-Ala)-diphospho- undecaprenol  (cytosol)

4. UDPMurAc(oyl-L-Ala-D-gamma-Glu-L-Lys-D-Ala-D-Ala):undecaprenyl-, EC 2.7.8.13
   Undecaprenylphosphate + UDP-N-acetylmuramoyl-L-alanyl-D-glutamyl-6-carboxy-L-lysyl-D-alanyl- D-alanine ⇌ UMP + Undecaprenyl-diphospho-N-acetylmuramoyl-L-alanyl-D-glutamyl-meso-2-6-diaminopimeloyl-D-alanyl-D-alanine  (cytosol)

5. UDP-N-acetylglucosamine-N-acetylmuramyl-(pentapeptide)pyrophosphoryl-undecaprenol N-acetylglucosamine transferase, EC 2.4.1.227
   UDP-N-acetylglucosamine + Undecaprenyl-diphospho-N-acetylmuramoyl-L-alanyl-D-glutamyl-meso-2-6-diaminopimeloyl-D-alanyl-D-alanine ⇌ UDP + Undecaprenyl-diphospho-N-acetylmuramoyl--N-acetylglucosamine-L-ala-D-glu-meso-2-6-diaminopimeloyl-D-ala-D-ala  (cytosol)

6. UDP-N-acetylglucosamine-N-acetylmuramyl-(pentapeptide)pyrophosphoryl-undecaprenol N-acetylglucosamine transferase, EC 2.4.1.227
   UDP-N-acetylglucosamine + MurAc(oyl-L-Ala-D-gamma-Glu-L-Lys-D-Ala-D-Ala)-diphospho- undecaprenol ⇌ UDP + Undecaprenyl-diphospho-N-acetylmuramoyl-(N-acetylglucosamine)-L-alanyl-gamma-D-glutamyl-L-lysyl-D-alanyl-D-alanine  (cytosol)

7. Undecaprenyl-diphospho-N-acetylmuramoyl-(N-acetylglucosamine)-, EC 6.3.1.2
   ATP + NH3 + Undecaprenyl-diphospho-N-acetylmuramoyl-(N-acetylglucosamine)-L-alanyl-gamma-D-glutamyl-L-lysyl-D-alanyl-D-alanine → ADP + Phosphate + H+ + Undecaprenyl-diphospho-N-acetylmuramoyl-(N-acetylglucosamine)-L-alanyl-D-isoglutaminyl-L-lysyl-D-alanyl-D-alanine  (cytosol)

8. glycyl-tRNA:undecaprenyl-diphospho-N-acetylmuramoyl-(N-acetylglucosamine)-L-alanyl-D-isoglutaminyl-L-lysyl-D-alanyl-D-alanine N6-glycyltransferase, EC 2.3.2.-
   Undecaprenyl-diphospho-N-acetylmuramoyl-(N-acetylglucosamine)-L-alanyl-D-isoglutaminyl-L-lysyl-D-alanyl-D-alanine + Glycyl-tRNA(Gly) ⇌ tRNA(Gly) + Und-PP-MurNAc-(GlcNAc)-L-Ala-D-isoglutaminyl-L-Lys-(Gly)-D-Ala-D-Ala  (cytosol)

9. L-alanyl-tRNA:undecaprenyl-diphospho-N-acetylmuramoyl-(N-acetylglucosamine)-L-alanyl-gamma-D-glutamyl-L-lysyl-D-alanyl-D-alanine N6-alanyltransferase, EC 2.3.2.10
   Undecaprenyl-diphospho-N-acetylmuramoyl-(N-acetylglucosamine)-L-alanyl-gamma-D-glutamyl-L-lysyl-D-alanyl-D-alanine + L-Alanyl-tRNA ⇌ tRNA(Ala) + Undecaprenyl-diphospho-N-acetylmuramoyl-(N-acetylglucosamine)-L-alanyl-gamma-D-glutamyl-L-lysyl-(L-alanyl)-D-alanyl-D-alanine  (cytosol)

10. Undecaprenyl-diphosphate phosphohydrolase, EC 3.6.1.27
   H2O + Bactoprenyl diphosphate → Phosphate + H+ + Undecaprenylphosphate  (cytosol)

Subsystem: Peptidoglycan biosynthesis